KBase model GCF_000970045.1: Transport
Organism: Methanosarcina sp. MTP4
43 reactions and 32 genes.
The model file names no subsystems; reactions are grouped by the subsystem or pathway that their identifiers have in BiGG, VMH, KEGG or MetaCyc, so a group may be only a fragment of its pathway.

- H2O [cytosol] + ATP [cytosol] + Pb [cytosol] -> ADP [cytosol] + Phosphate [cytosol] + H+ [cytosol] + Pb [extracellular space]. Lead (Pb+2) ABC transporter, encoded by MSMTP_RS04275.
- H2O [cytosol] + ATP [cytosol] + L-alanylglycine [extracellular space] -> ADP [cytosol] + Phosphate [cytosol] + H+ [cytosol] + L-alanylglycine [cytosol]. oligopeptide-transporting ATPase (EC 3.6.3.23, 3.A.1.5.-), encoded by (MSMTP_RS00320 and MSMTP_RS01905 and MSMTP_RS14950) or (MSMTP_RS14940 and MSMTP_RS01915) or (MSMTP_RS01935 and MSMTP_RS09175) or (MSMTP_RS14930 and MSMTP_RS00290).
- H2O [cytosol] + ATP [cytosol] + ala-L-Thr-L [extracellular space] -> ADP [cytosol] + Phosphate [cytosol] + H+ [cytosol] + ala-L-Thr-L [cytosol]. Dipeptide transport via ABC system (ala-thr) (EC 3.A.1.5.-), encoded by (MSMTP_RS00320 and MSMTP_RS01905 and MSMTP_RS14950) or (MSMTP_RS14940 and MSMTP_RS01915) or (MSMTP_RS01935 and MSMTP_RS09175) or (MSMTP_RS14930 and MSMTP_RS00290).
- PPi [cytosol] + H+ [cytosol] -> PPi [extracellular space] + H+ [extracellular space]. phosphate ABC transporter permease protein, encoded by MSMTP_RS05590 and MSMTP_RS09530.
- H2O [cytosol] + ATP [cytosol] + ala-L-glu-L [extracellular space] -> ADP [cytosol] + Phosphate [cytosol] + H+ [cytosol] + ala-L-glu-L [cytosol]. Dipeptide transport via ABC system (ala-glu) (EC 3.A.1.5.-), encoded by (MSMTP_RS01905 and MSMTP_RS14950 and MSMTP_RS00320) or (MSMTP_RS14940 and MSMTP_RS01915) or (MSMTP_RS01935 and MSMTP_RS09175) or (MSMTP_RS14930 and MSMTP_RS00290).
- H2O [cytosol] + ATP [cytosol] + Cys-Gly [extracellular space] -> ADP [cytosol] + Phosphate [cytosol] + H+ [cytosol] + Cys-Gly [cytosol]. oligopeptide-transporting ATPase (EC 3.6.3.23, 3.A.1.5.-), encoded by (MSMTP_RS00320 and MSMTP_RS01905 and MSMTP_RS14950) or (MSMTP_RS14940 and MSMTP_RS01915) or (MSMTP_RS01935 and MSMTP_RS09175) or (MSMTP_RS14930 and MSMTP_RS00290).
- NH3 [extracellular space] <-> NH3 [cytosol]. Ammonia transport via diffusion, encoded by MSMTP_RS02195 and MSMTP_RS03465 and MSMTP_RS03475.
- H2O [cytosol] + ATP [cytosol] + Gly-Met [extracellular space] -> ADP [cytosol] + Phosphate [cytosol] + H+ [cytosol] + Gly-Met [cytosol]. oligopeptide-transporting ATPase (EC 3.6.3.23, 3.A.1.5.-), encoded by (MSMTP_RS00320 and MSMTP_RS01905 and MSMTP_RS14950) or (MSMTP_RS14940 and MSMTP_RS01915) or (MSMTP_RS01935 and MSMTP_RS09175) or (MSMTP_RS14930 and MSMTP_RS00290).
- H2O [cytosol] + ATP [cytosol] + ala-L-asp-L [extracellular space] -> ADP [cytosol] + Phosphate [cytosol] + H+ [cytosol] + ala-L-asp-L [cytosol]. oligopeptide-transporting ATPase (EC 3.6.3.23, 3.A.1.5.-), encoded by (MSMTP_RS01905 and MSMTP_RS14950 and MSMTP_RS00320) or (MSMTP_RS14940 and MSMTP_RS01915) or (MSMTP_RS01935 and MSMTP_RS09175) or (MSMTP_RS14930 and MSMTP_RS00290).
- H2O [cytosol] + ATP [cytosol] + Gly-Phe [extracellular space] -> ADP [cytosol] + Phosphate [cytosol] + H+ [cytosol] + Gly-Phe [cytosol]. Gly-Phe ABC transporters (EC 3.A.1.5.-), encoded by (MSMTP_RS00320 and MSMTP_RS01905 and MSMTP_RS14950) or (MSMTP_RS14940 and MSMTP_RS01915) or (MSMTP_RS01935 and MSMTP_RS09175) or (MSMTP_RS14930 and MSMTP_RS00290).
- H2O [cytosol] + ATP [cytosol] + Butyro-betaine [extracellular space] -> ADP [cytosol] + Phosphate [cytosol] + H+ [cytosol] + Butyro-betaine [cytosol]. Butyro-betaine ABC transport, encoded by MSMTP_RS10060 and MSMTP_RS07870 and MSMTP_RS11460 and MSMTP_RS07865.
- H2O [cytosol] + ATP [cytosol] + Gly-Cys [extracellular space] -> ADP [cytosol] + Phosphate [cytosol] + H+ [cytosol] + Gly-Cys [cytosol]. Gly-Cys ABC transporters (EC 3.A.1.5.-), encoded by (MSMTP_RS01905 and MSMTP_RS14950 and MSMTP_RS00320) or (MSMTP_RS14940 and MSMTP_RS01915) or (MSMTP_RS01935 and MSMTP_RS09175) or (MSMTP_RS14930 and MSMTP_RS00290).
- H2O [cytosol] + ATP [cytosol] + Gly-Gln [extracellular space] -> ADP [cytosol] + Phosphate [cytosol] + H+ [cytosol] + Gly-Gln [cytosol]. oligopeptide-transporting ATPase (EC 3.6.3.23, 3.A.1.5.-), encoded by (MSMTP_RS00320 and MSMTP_RS01905 and MSMTP_RS14950) or (MSMTP_RS14940 and MSMTP_RS01915) or (MSMTP_RS01935 and MSMTP_RS09175) or (MSMTP_RS14930 and MSMTP_RS00290).
- H2O [cytosol] + ATP [cytosol] + 2 Citrate [extracellular space] + fe3 [extracellular space] -> ADP [cytosol] + Phosphate [cytosol] + H+ [cytosol] + 2 Citrate [cytosol] + fe3 [cytosol]. iron (III) dicitrate transport via ABC system, encoded by MSMTP_RS10990.
- H2O [cytosol] + ATP [cytosol] + Vitamin B12r [extracellular space] -> ADP [cytosol] + Phosphate [cytosol] + H+ [cytosol] + Vitamin B12r [cytosol]. ATP phosphohydrolase (vitamin B12-importing) (EC 3.6.3.33), encoded by MSMTP_RS00270 and MSMTP_RS10985 and MSMTP_RS03380 and MSMTP_RS13840.
- Phosphate [cytosol] + H+ [cytosol] -> Phosphate [extracellular space] + H+ [extracellular space]. Inorganic phosphate transporter (EC 2.A.20.-.-), encoded by MSMTP_RS05590 and MSMTP_RS09530.
- L-Tryptophan [extracellular space] + H+ [extracellular space] <-> L-Tryptophan [cytosol] + H+ [cytosol]. L-tryptophan transport in via proton symport (EC 2.A.3.1.-), encoded by MSMTP_RS12050.
- H2O [cytosol] + ATP [cytosol] + Gly-Tyr [extracellular space] -> ADP [cytosol] + Phosphate [cytosol] + H+ [cytosol] + Gly-Tyr [cytosol]. Gly-Try ABC transporters (EC 3.A.1.5.-), encoded by (MSMTP_RS00320 and MSMTP_RS01905 and MSMTP_RS14950) or (MSMTP_RS14940 and MSMTP_RS01915) or (MSMTP_RS01935 and MSMTP_RS09175) or (MSMTP_RS14930 and MSMTP_RS00290).
- H+ [cytosol] + Na+ [extracellular space] <-> H+ [extracellular space] + Na+ [cytosol]. Proton sodium antiport, encoded by (MSMTP_RS06970 and MSMTP_RS07345) or (MSMTP_RS06970 and MSMTP_RS07345).
- Co2+ [cytosol] <-> Co2+ [extracellular space]. cobalt transport in/out via permease (no H+), encoded by corA [MSMTP_RS10630].
- H2O [cytosol] + ATP [cytosol] + ARSENOBETAINE [extracellular space] -> ADP [cytosol] + Phosphate [cytosol] + H+ [cytosol] + ARSENOBETAINE [cytosol]. arsenobetaine transport in via ABC system, encoded by MSMTP_RS10060 and MSMTP_RS07865 and MSMTP_RS11460 and MSMTP_RS07870.
- Cl- [cytosol] <-> Cl- [extracellular space]. chlorideion transport out via diffusion, encoded by MSMTP_RS13160.
- H2O [cytosol] + ATP [cytosol] + Ala-Leu [extracellular space] -> ADP [cytosol] + Phosphate [cytosol] + H+ [cytosol] + Ala-Leu [cytosol]. oligopeptide-transporting ATPase (EC 3.6.3.23, 3.A.1.5.-), encoded by (MSMTP_RS01905 and MSMTP_RS14950 and MSMTP_RS00320) or (MSMTP_RS14940 and MSMTP_RS01915) or (MSMTP_RS01935 and MSMTP_RS09175) or (MSMTP_RS14930 and MSMTP_RS00290).
- H2O [cytosol] + ATP [cytosol] + Nitrate [extracellular space] -> ADP [cytosol] + Phosphate [cytosol] + H+ [cytosol] + Nitrate [cytosol]. nitrate-transporting ATPase (EC 3.6.3.26, 7.3.2.e), encoded by MSMTP_RS17460.
- H2O [cytosol] + ATP [cytosol] + gly-asp-L [extracellular space] -> ADP [cytosol] + Phosphate [cytosol] + H+ [cytosol] + gly-asp-L [cytosol]. oligopeptide-transporting ATPase (EC 3.6.3.23), encoded by (MSMTP_RS00320 and MSMTP_RS01905 and MSMTP_RS14950) or (MSMTP_RS14940 and MSMTP_RS01915) or (MSMTP_RS01935 and MSMTP_RS09175) or (MSMTP_RS14930 and MSMTP_RS00290).
- H2O [cytosol] + ATP [cytosol] + Fe(III)dicitrate [extracellular space] -> ADP [cytosol] + Phosphate [cytosol] + H+ [cytosol] + Fe(III)dicitrate [cytosol]. Fe(III)dicitrate-ABC transport (EC 3.6.3.34, 7.2.2.r), encoded by MSMTP_RS10990.
- H2O [cytosol] + ATP [cytosol] + gly-pro-L [extracellular space] -> ADP [cytosol] + Phosphate [cytosol] + H+ [cytosol] + gly-pro-L [cytosol]. Dipeptide transport via ABC system (gly-pro-L) (EC 3.A.1.5.-), encoded by (MSMTP_RS01905 and MSMTP_RS14950 and MSMTP_RS00320) or (MSMTP_RS14940 and MSMTP_RS01915) or (MSMTP_RS01935 and MSMTP_RS09175) or (MSMTP_RS14930 and MSMTP_RS00290).
- H2O [cytosol] + ATP [cytosol] + Gly-Leu [extracellular space] -> ADP [cytosol] + Phosphate [cytosol] + H+ [cytosol] + Gly-Leu [cytosol]. Gly-Leu ABC transporters (EC 3.A.1.5.-), encoded by (MSMTP_RS01905 and MSMTP_RS14950 and MSMTP_RS00320) or (MSMTP_RS14940 and MSMTP_RS01915) or (MSMTP_RS01935 and MSMTP_RS09175) or (MSMTP_RS14930 and MSMTP_RS00290).
- H2O [cytosol] + ATP [cytosol] + BIOT [extracellular space] -> ADP [cytosol] + Phosphate [cytosol] + H+ [cytosol] + BIOT [cytosol]. Biotin ABC transporter, encoded by MSMTP_RS01650.
- O2 [extracellular space] <-> O2 [cytosol]. O2 transport via diffusion, no gene assigned.
- H2O [cytosol] + ATP [cytosol] + Vitamin B12 [extracellular space] -> ADP [cytosol] + Phosphate [cytosol] + H+ [cytosol] + Vitamin B12 [cytosol]. Vitamin ABC transport, encoded by MSMTP_RS00270 and MSMTP_RS10985 and MSMTP_RS03380 and MSMTP_RS13840.
- H2O [cytosol] + ATP [cytosol] + gly-glu-L [extracellular space] -> ADP [cytosol] + Phosphate [cytosol] + H+ [cytosol] + gly-glu-L [cytosol]. Dipeptide transport via ABC system (gly-glu), encoded by (MSMTP_RS00320 and MSMTP_RS01905 and MSMTP_RS14950) or (MSMTP_RS14940 and MSMTP_RS01915) or (MSMTP_RS01935 and MSMTP_RS09175) or (MSMTP_RS14930 and MSMTP_RS00290).
- H2O [cytosol] + ATP [cytosol] + Ala-Gln [extracellular space] -> ADP [cytosol] + Phosphate [cytosol] + H+ [cytosol] + Ala-Gln [cytosol]. oligopeptide-transporting ATPase (EC 3.6.3.23, 3.A.1.5.-), encoded by (MSMTP_RS01905 and MSMTP_RS14950 and MSMTP_RS00320) or (MSMTP_RS14940 and MSMTP_RS01915) or (MSMTP_RS01935 and MSMTP_RS09175) or (MSMTP_RS14930 and MSMTP_RS00290).
- H+ [extracellular space] + Uracil [extracellular space] <-> H+ [cytosol] + Uracil [cytosol]. Uracil permease (EC 2.A.40.-.-), encoded by MSMTP_RS14470.
- H2O [cytosol] + ATP [cytosol] + met-L-ala-L [extracellular space] -> ADP [cytosol] + Phosphate [cytosol] + H+ [cytosol] + met-L-ala-L [cytosol]. Dipeptide transport via ABC system (met-ala) (EC 3.A.1.5.-), encoded by (MSMTP_RS00320 and MSMTP_RS01905 and MSMTP_RS14950) or (MSMTP_RS14940 and MSMTP_RS01915) or (MSMTP_RS01935 and MSMTP_RS09175) or (MSMTP_RS14930 and MSMTP_RS00290).
- H2O [cytosol] + ATP [cytosol] + gly-asn-L [extracellular space] -> ADP [cytosol] + Phosphate [cytosol] + H+ [cytosol] + gly-asn-L [cytosol]. Dipeptide transport via ABC system (gly-asn) (EC 3.A.1.5.-), encoded by (MSMTP_RS01905 and MSMTP_RS14950 and MSMTP_RS00320) or (MSMTP_RS14940 and MSMTP_RS01915) or (MSMTP_RS01935 and MSMTP_RS09175) or (MSMTP_RS14930 and MSMTP_RS00290).
- H2O [cytosol] + ATP [cytosol] + Ala-His [extracellular space] -> ADP [cytosol] + Phosphate [cytosol] + H+ [cytosol] + Ala-His [cytosol]. oligopeptide-transporting ATPase (EC 3.6.3.23, 3.A.1.5.-), encoded by (MSMTP_RS01905 and MSMTP_RS14950 and MSMTP_RS00320) or (MSMTP_RS14940 and MSMTP_RS01915) or (MSMTP_RS01935 and MSMTP_RS09175) or (MSMTP_RS14930 and MSMTP_RS00290).
- CO2 [extracellular space] <-> CO2 [cytosol]. CO2 transporter via diffusion, no gene assigned.
- Sulfate [extracellular space] + H+ [extracellular space] -> Sulfate [cytosol] + H+ [cytosol]. sulfate transport in via proton symport (EC 2.A.53.-.-), no gene assigned.
- H2O [cytosol] + ATP [cytosol] + Cu2+ [extracellular space] -> ADP [cytosol] + Phosphate [cytosol] + Cu2+ [cytosol] + H+ [cytosol]. Copper transport via ABC system, encoded by MSMTP_RS04275.
- H2O [cytosol] + ATP [cytosol] + Cu2+ [cytosol] -> ADP [cytosol] + Phosphate [cytosol] + Cu2+ [extracellular space] + H+ [cytosol]. Copper-transporting ATPase (EC 3.6.3.-, 3.6.3.4, 3.A.3.-.-), encoded by MSMTP_RS04275.
- H2O [cytosol] + ATP [cytosol] + Mg [extracellular space] -> ADP [cytosol] + Phosphate [cytosol] + H+ [cytosol] + Mg [cytosol]. Mg2+-importing ATPase (EC 3.6.3.2, 7.2.2.m), no gene assigned.
- Mg [cytosol] <-> Mg [extracellular space]. magnesium transport in/out via permease (no H+) (EC 1.A.35.-.-), encoded by corA [MSMTP_RS10630].